GCA_001025215.1 (dienerlab/2026_strain_course): indole-3-acetate biosynthesis IV (bacteria)
Organism: an organism or community that the file does not name
8 reactions and 1 gene.

1. Acetamide amidohydrolase (rxn00231_c0), EC 3.5.1.4
   H2O + Acetamide -> NH3 + Acetate  (cytosol)
   Genes: AP012330_1_1597

2. 2-phenylacetamide amidohydrolase (rxn01843_c0), EC 3.5.1.4
   H2O + H+ + 2-Phenylacetamide -> NH3 + PACT  (cytosol)
   Genes: AP012330_1_1597

3. Indole-3-acetamide amidohydrolase (rxn02222_c0), EC 3.5.1.4
   H2O + Indole-3-acetamide -> NH3 + Indoleacetate  (cytosol)
   Genes: AP012330_1_1597

4. 4-Guanidinobutanamide amidohydrolase (rxn02275_c0), EC 3.5.1.4
   H2O + 4-Guanidinobutanamide -> NH3 + 4-Guanidinobutanoate  (cytosol)
   Genes: AP012330_1_1597

5. AMID5 (rxn03839_c0), EC 3.5.1.4
   H2O + Acrylamide -> NH3 + Acrylate  (cytosol)
   Genes: AP012330_1_1597

6. Acylamide aminohydrolase (rxn03869_c0), EC 3.5.1.4
   H2O + Benzamide -> NH3 + Benzoate  (cytosol)
   Genes: AP012330_1_1597

7. Monocarboxylic acid amide amidohydrolase (rxn06522_c0), EC 3.5.1.4
   H2O + Monocarboxylic acid amide -> NH3 + Carboxylic acid  (cytosol)
   Genes: AP012330_1_1597

8. Nicotinamidase (rxn38279_c0), EC 3.5.1.4
   H2O + Nicotinamide -> NH3 + Niacin  (cytosol)
   Genes: AP012330_1_1597